Sesquiterpenoid and triterpenoid biosynthesis in Yarrowia lipolytica
Subsystem of v4.1.2 (JBiaggi/GECKO), a genome-scale metabolic model of Yarrowia lipolytica. It holds 3 reactions and 2 genes.

1. squalene epoxidase (NAD) (y001010), EC 1.14.14.17
   194.543 prot_Q6C5R8 [cytoplasm] + H+ [endoplasmic reticulum] + NADH [endoplasmic reticulum] + oxygen [endoplasmic reticulum] + squalene [endoplasmic reticulum] -> (S)-2,3-epoxysqualene [endoplasmic reticulum] + H2O [endoplasmic reticulum] + NAD [endoplasmic reticulum]
   Genes: YALI0E15730g
   Evidence: PMID 10622712
   Note: Reaction included due to orthology and bidirectional BLAST with S. cerevisiae gene, added by getModelFromHomology

2. squalene epoxidase (NADP) (y001011), EC 1.14.14.17
   31.5318 prot_Q6C5R8 [cytoplasm] + H+ [endoplasmic reticulum] + NADPH [endoplasmic reticulum] + oxygen [endoplasmic reticulum] + squalene [endoplasmic reticulum] -> (S)-2,3-epoxysqualene [endoplasmic reticulum] + H2O [endoplasmic reticulum] + NADP(+) [endoplasmic reticulum]
   Genes: YALI0E15730g
   Evidence: PMID 10622712
   Note: Reaction included due to orthology and bidirectional BLAST with S. cerevisiae gene, added by getModelFromHomology

3. squalene synthase (y001012), EC 2.5.1.21
   4.30513 prot_Q9Y753 + 2 farnesyl diphosphate + H+ + NADPH -> 2 diphosphate + NADP(+) + squalene  (cytoplasm)
   Genes: YALI0A10076g
   Note: Reaction included due to orthology and bidirectional BLAST with S. cerevisiae gene, added by getModelFromHomology

Genes: YALI0E15730g, YALI0A10076g